One subsystem of AGORA2 Streptococcus mutans TCI 116, a genome-scale metabolic model of Streptococcus mutans TCI 116, version 2.01: 5 reactions and 14 genes.

1. 3, 4-Dihydroxyphenylethyleneglycol:NAD+ Oxidoreductase, EC 1.1.1.1
   3,4-Dihydroxymandelaldehyde + H+ + NADH <-> 3,4-Dihydroxyphenylethyleneglycol + NAD+  (cytosol)
   Genes: K5W_RS0108385 or K5W_RS0100670
   Rhea 31150; KEGG R04880; MetaNetX MNXR94833

2. prephenate dehydrogenase, EC 1.3.1.12
   NAD+ + Prephenate -> 3-(4-hydroxyphenyl)pyruvate + CO2 + NADH  (cytosol)
   Genes: K5W_RS0103470 or WP_002261935.1
   MetaNetX MNXR4402

3. Tyrosine Transaminase, EC 2.6.1.1, 2.6.1.5, 2.6.1.57, 2.6.1.9
   2-Oxoglutarate + L-tyrosine <-> 3-(4-hydroxyphenyl)pyruvate + L-glutamate  (cytosol)
   Genes: (K5W_RS0103625 or K5W_RS0105960 or WP_002310343.1 or K5W_RS0102840) or K5W_RS0100140 or ((WP_002263171.1 or K5W_RS0105775) and unknown gene)
   KEGG R00734; MetaNetX MNXR105000

4. PrephenateNADP+ oxidoreductase(decarboxylating), EC 1.3.1.13
   NADP+ + Prephenate -> 3-(4-hydroxyphenyl)pyruvate + CO2 + NADPH  (cytosol)
   Genes: WP_002261935.1 or K5W_RS0103470
   MetaNetX MNXR4403

5. ATP:[protein]-L-tyrosine O-phosphotransferase (receptor-type)
   ATP + H+ + Protein tyrosine <-> Protein Tyrosine Phosphate + ADP  (cytosol)
   Genes: K5W_RS0100230 or WP_002263236.1 or WP_002262959.1

Genes: K5W_RS0108385, K5W_RS0100670, K5W_RS0103470, WP_002261935.1, K5W_RS0100230, WP_002263236.1, WP_002262959.1, K5W_RS0103625, K5W_RS0105960, WP_002310343.1, K5W_RS0102840, K5W_RS0100140, WP_002263171.1, K5W_RS0105775

Subsystem: Tyrosine metabolism